One subsystem of Path2Models BMID000000140362, a genome-scale metabolic model of Rhodococcus sp. (strain RHA1): 2 reactions and 6 genes.
The model assigns no subsystems; reactions are grouped by the KEGG pathway of their KEGG reaction, so a group may be only a fragment of its pathway. Arrows are two-way because the pipeline did not curate directions.

- indole + D-glyceraldehyde 3-phosphate <=> (1S,2R)-1-C-(indol-3-yl)glycerol 3-phosphate(2-) in the intracellular. (1S,2R)-1-C-(indol-3-yl)glycerol 3-phosphate D-glyceraldehyde-3-phosphate-lyase (EC 4.1.2.8, 4.2.1.20), encoded by RHA1_ro01012 or MetaCyc_GJJ1_1011_MONOMER or MetaCyc_GJJ1_1012_MONOMER or MetaCyc_GJJ1_4521_MONOMER.
- CO(2) + succinate(2-) + TRIBOA beta-D-glucoside <=> 2-oxoglutarate + DIBOA beta-D-glucoside + dioxygen in the intracellular. (2R)-4-hydroxy-3-oxo-3,4-dihydro-2H-1,4-benzoxazin-2-yl beta-D-glucopyranoside:oxygen oxidoreductase (7-hydroxylating) (EC 1.14.20.2), encoded by MetaCyc_GJJ1_1792_MONOMER or MetaCyc_GJJ1_4497_MONOMER.

Genes: RHA1_ro01012, MetaCyc_GJJ1_1011_MONOMER, MetaCyc_GJJ1_1012_MONOMER, MetaCyc_GJJ1_4521_MONOMER, MetaCyc_GJJ1_1792_MONOMER, MetaCyc_GJJ1_4497_MONOMER

Subsystem: Benzoxazinoid biosynthesis